Calvin-Benson-Bassham cycle in an organism or community that the file does not name
Subsystem of MGYG000314960.gff (ParkinsonLab/ChickenGIT_modeling), a genome-scale metabolic model of an organism or community that the file does not name. It holds 15 reactions and 4 genes.

1. D-fructose-1,6-bisphosphate D-glyceraldehyde-3-phosphate-lyase (glycerone-phosphate-forming), EC 4.1.2.13, 4.1.2.7
   D-fructose-1,6-bisphosphate <-> Glyceraldehyde3-phosphate + Glycerone-phosphate  (cytosol)
   Genes: MGYG000314960_12_5474_6340

2. Sedoheptulose 1,7-bisphosphate D-glyceraldehyde-3-phosphate-lyase, EC 4.1.2.13, 4.1.2.7
   Sedoheptulose 1,7-bisphosphate <-> D-Erythrose4-phosphate + Glycerone-phosphate  (cytosol)
   Genes: MGYG000314960_12_5474_6340

3. D-Fructose 1-phosphate D-glyceraldehyde-3-phosphate-lyase, EC 4.1.2.13, 4.1.2.7
   D-fructose-1-phosphate <-> Glycerone-phosphate + D-Glyceraldehyde  (cytosol)
   Genes: MGYG000314960_12_5474_6340

4. beta-D-fructose-1,6-bisphosphate D-glyceraldehyde-3-phosphate-lyase (glycerone-phosphate-forming), EC 4.1.2.13, 4.1.2.7
   1,6-di-O-phosphonato-beta-D-fructofuranose <-> Glyceraldehyde3-phosphate + Glycerone-phosphate  (cytosol)
   Genes: MGYG000314960_12_5474_6340

5. D-Fructose 6-phosphate:D-glyceraldehyde-3-phosphate glycolaldehyde transferase, EC 2.2.1.1
   D-fructose-6-phosphate + Glyceraldehyde3-phosphate <-> D-Xylulose5-phosphate + D-Erythrose4-phosphate  (cytosol)
   Genes: MGYG000314960_27_15815_17785

6. Sedoheptulose-7-phosphate:D-glyceraldehyde-3-phosphate glycolaldehyde transferase, EC 2.2.1.1
   Glyceraldehyde3-phosphate + Sedoheptulose7-phosphate <-> ribose-5-phosphate + D-Xylulose5-phosphate  (cytosol)
   Genes: MGYG000314960_27_15815_17785

7. sedoheptulose-7-phosphate:D-glyceraldehyde-3-phosphate glycolaldehydetransferase, EC 2.2.1.1
   ribose-5-phosphate + Aminofructose 6-phosphate <-> Sedoheptulose7-phosphate + Iminoerythrose 4-phosphate  (cytosol)
   Genes: MGYG000314960_27_15815_17785

8. D-Sedoheptulose-7-phosphate:thiamin diphosphate glycolaldehydetransferase, EC 2.2.1.1
   Sedoheptulose7-phosphate + TPP <-> ribose-5-phosphate + 2-(1,2-Dihydroxyethyl)-TPP  (cytosol)
   Genes: MGYG000314960_27_15815_17785

9. D-xylulose-5-phosphate:thiamin diphosphate glycolaldehydetransferase, EC 2.2.1.1
   D-Xylulose5-phosphate + TPP <-> Glyceraldehyde3-phosphate + 2-(1,2-Dihydroxyethyl)-TPP  (cytosol)
   Genes: MGYG000314960_27_15815_17785

10. Sedoheptulose-7-phosphate:D-glyceraldehyde-3-phosphate glycolaldehyde transferase, EC 2.2.1.1
   Glyceraldehyde3-phosphate + Sedoheptulose7-phosphate <-> D-Xylulose5-phosphate + alpha-D-Ribose 5-phosphate  (cytosol)
   Genes: MGYG000314960_27_15815_17785

11. beta-D-Fructose 6-phosphate:D-glyceraldehyde-3-phosphate glycolaldehyde transferase, EC 2.2.1.1
   Glyceraldehyde3-phosphate + 6-O-phosphonato-beta-D-fructofuranose <-> D-Xylulose5-phosphate + D-Erythrose4-phosphate  (cytosol)
   Genes: MGYG000314960_27_15815_17785

12. sedoheptulose-7-phosphate:D-glyceraldehyde-3-phosphate glycolaldehydetransferase, EC 2.2.1.1
   Aminofructose 6-phosphate + alpha-D-Ribose 5-phosphate <-> Sedoheptulose7-phosphate + Iminoerythrose 4-phosphate  (cytosol)
   Genes: MGYG000314960_27_15815_17785

13. D-Sedoheptulose-7-phosphate:thiamin diphosphate glycolaldehydetransferase, EC 2.2.1.1
   Sedoheptulose7-phosphate + TPP <-> 2-(1,2-Dihydroxyethyl)-TPP + alpha-D-Ribose 5-phosphate  (cytosol)
   Genes: MGYG000314960_27_15815_17785

14. ATP:3-phospho-D-glycerate 1-phosphotransferase, EC 2.7.2.3
   ATP + 3-Phosphoglycerate <-> ADP + 1,3-Bisphospho-D-glycerate  (cytosol)
   Genes: MGYG000314960_8_31871_30747

15. D-Glyceraldehyde-3-phosphate:NADP+ oxidoreductase(phosphorylating), EC 1.2.1.13
   H+ + NADPH + 1,3-Bisphospho-D-glycerate -> Phosphate + NADP + Glyceraldehyde3-phosphate  (cytosol)
   Genes: MGYG000314960_8_36531_35542

Genes: MGYG000314960_8_36531_35542, MGYG000314960_27_15815_17785, MGYG000314960_12_5474_6340, MGYG000314960_8_31871_30747